One subsystem of Y_pseudotuberculosis (behzadk/ParaGEM), a genome-scale metabolic model of an organism or community that the file does not name: 198 reactions and 25 genes (part 1 of 2).
The model file names no subsystems; reactions are grouped by the subsystem or pathway that their identifiers have in BiGG, VMH, KEGG or MetaCyc, so a group may be only a fragment of its pathway.

reaction | equation | compartment | EC | gene rule | PMID
Aldose reductase (acetol) | Acetol + H+ + NADH => (R)-Propane-1,2-diol + NAD+ | cytosol | - | AJJ60076_1 | -
Glycerol-3-phosphate dehydrogenase (NADP) | Dihydroxyacetone phosphate + H+ + NADPH => Glycerol 3-phosphate + NADP+ | cytosol | 1.1.1.94 | AJJ58978_1 | -
Glycerol-3-phosphate acyltransferase (C12:0) | Dodecanoyl-ACP (n-C12:0ACP) + Glycerol 3-phosphate => 1-dodecanoyl-sn-glycerol 3-phosphate + Acyl carrier protein | cytosol | 2.3.1.15 | AJJ60224_1 | -
1-tetradecanoyl-sn-glycerol 3-phosphate O-acyltransferase (n-C12:0) | 1-dodecanoyl-sn-glycerol 3-phosphate + Dodecanoyl-ACP (n-C12:0ACP) => Acyl carrier protein + 1,2-didodecanoyl-sn-glycerol 3-phosphate | cytosol | 2.3.1.51 | AJJ58716_1 | -
CDP-diacylglycerol synthetase (n-C12:0) | CTP + H+ + 1,2-didodecanoyl-sn-glycerol 3-phosphate => CDP-1,2-didodecanoylglycerol + Diphosphate | cytosol | 2.7.7.41 | AJJ60218_1 or AJJ61230_1 | -
CDP-Diacylglycerol pyrophostatase (n-C12:0) | CDP-1,2-didodecanoylglycerol + H2O => CMP + 2 H+ + 1,2-didodecanoyl-sn-glycerol 3-phosphate | cytosol | 3.6.1.26 | AJJ57722_1 | -
Phosphatidate phosphatase (n-C12:0) | H2O + 1,2-didodecanoyl-sn-glycerol 3-phosphate => 1,2-Diacyl-sn-glycerol (didodecanoyl, n-C12:0) + Phosphate | cytosol | - | AJJ57892_1 | -
Diacylglycerol kinase (n-C12:0) | 1,2-Diacyl-sn-glycerol (didodecanoyl, n-C12:0) + ATP => ADP + H+ + 1,2-didodecanoyl-sn-glycerol 3-phosphate | cytosol | - | AJJ58035_1 | -
Phosphatidylglycerol synthase (n-C12:0) | CDP-1,2-didodecanoylglycerol + Glycerol 3-phosphate => CMP + H+ + Phosphatidylglycerophosphate (didodecanoyl, n-C12:0) | cytosol | 2.7.8.5 | AJJ57631_1 | -
Phosphatidylglycerol phosphate phosphatase (n-C14:0) | H2O + Phosphatidylglycerophosphate (didodecanoyl, n-C12:0) => Phosphatidylglycerol (didodecanoyl, n-C12:0) + Phosphate | cytosol | 3.1.3.27 | AJJ57892_1 or AJJ60936_1 | -
Phosphatidylserine syntase (n-C12:0) | CDP-1,2-didodecanoylglycerol + L-Serine => CMP + H+ + Phosphatidylserine (didodecanoyl, n-C12:0) | cytosol | 2.7.8.8 | AJJ58637_1 | -
Phosphatidylserine decarboxylase (n-C12:0) | H+ + Phosphatidylserine (didodecanoyl, n-C12:0) => CO2 + Phosphatidylethanolamine (didodecanoyl, n-C12:0) | cytosol | 4.1.1.65 | AJJ57920_1 | -
Glycerol-3-phosphate acyltransferase (C14:0) | Glycerol 3-phosphate + Myristoyl-ACP (n-C14:0ACP) => 1-tetradecanoyl-sn-glycerol 3-phosphate + Acyl carrier protein | cytosol | 2.3.1.15 | AJJ60224_1 | -
1-tetradecanoyl-sn-glycerol 3-phosphate O-acyltransferase (n-C14:0) | 1-tetradecanoyl-sn-glycerol 3-phosphate + Myristoyl-ACP (n-C14:0ACP) => Acyl carrier protein + 1,2-ditetradecanoyl-sn-glycerol 3-phosphate | cytosol | 2.3.1.51 | AJJ58716_1 | -
CDP-diacylglycerol synthetase (n-C14:0) | CTP + H+ + 1,2-ditetradecanoyl-sn-glycerol 3-phosphate => CDP-1,2-ditetradecanoylglycerol + Diphosphate | cytosol | 2.7.7.41 | AJJ60218_1 or AJJ61230_1 | -
CDP-Diacylglycerol pyrophostatase (n-C14:0) | CDP-1,2-ditetradecanoylglycerol + H2O => CMP + 2 H+ + 1,2-ditetradecanoyl-sn-glycerol 3-phosphate | cytosol | 3.6.1.26 | AJJ57722_1 | -
Phosphatidate phosphatase (n-C14:0) | H2O + 1,2-ditetradecanoyl-sn-glycerol 3-phosphate => 1,2-Diacyl-sn-glycerol (ditetradecanoyl, n-C14:0) + Phosphate | cytosol | - | AJJ57892_1 | -
Diacylglycerol kinase (n-C14:0) | 1,2-Diacyl-sn-glycerol (ditetradecanoyl, n-C14:0) + ATP => ADP + H+ + 1,2-ditetradecanoyl-sn-glycerol 3-phosphate | cytosol | - | AJJ58035_1 | -
Phosphatidylglycerol synthase (n-C14:0) | CDP-1,2-ditetradecanoylglycerol + Glycerol 3-phosphate => CMP + H+ + Phosphatidylglycerophosphate (ditetradecanoyl, n-C14:0) | cytosol | - | AJJ57631_1 | -
Phosphatidylglycerol phosphate phosphatase (n-C14:0) | H2O + Phosphatidylglycerophosphate (ditetradecanoyl, n-C14:0) => Phosphatidylglycerol (ditetradecanoyl, n-C14:0) + Phosphate | cytosol | - | AJJ57892_1 or AJJ60936_1 | -
Phosphatidylserine syntase (n-C14:0) | CDP-1,2-ditetradecanoylglycerol + L-Serine => CMP + H+ + Phosphatidylserine (ditetradecanoyl, n-C14:0) | cytosol | - | AJJ58637_1 | -
Phosphatidylserine decarboxylase (n-C14:0) | H+ + Phosphatidylserine (ditetradecanoyl, n-C14:0) => CO2 + Phosphatidylethanolamine (ditetradecanoyl, n-C14:0) | cytosol | - | AJJ57920_1 | -
Glycerol-3-phosphate acyltransferase (C14:1) | Glycerol 3-phosphate + Cis-tetradec-7-enoyl-[acyl-carrier protein] (n-C14:1) => 1-tetradec-7-enoyl-sn-glycerol 3-phosphate + Acyl carrier protein | cytosol | 2.3.1.15 | AJJ60224_1 | -
1-tetradec-7-enoyl-sn-glycerol 3-phosphate O-acyltransferase (n-C14:1) | 1-tetradec-7-enoyl-sn-glycerol 3-phosphate + Cis-tetradec-7-enoyl-[acyl-carrier protein] (n-C14:1) => Acyl carrier protein + 1,2-ditetradec-7-enoyl-sn-glycerol 3-phosphate | cytosol | 2.3.1.51 | AJJ58716_1 | -
CDP-diacylglycerol synthetase (n-C14:1) | CTP + H+ + 1,2-ditetradec-7-enoyl-sn-glycerol 3-phosphate => CDP-1,2-ditetradec-7-enoylglycerol + Diphosphate | cytosol | 2.7.7.41 | AJJ60218_1 or AJJ61230_1 | -
CDP-Diacylglycerol pyrophostatase (n-C14:1) | CDP-1,2-ditetradec-7-enoylglycerol + H2O => CMP + 2 H+ + 1,2-ditetradec-7-enoyl-sn-glycerol 3-phosphate | cytosol | 3.6.1.26 | AJJ57722_1 | -
Phosphatidate phosphatase (n-C14:1) | H2O + 1,2-ditetradec-7-enoyl-sn-glycerol 3-phosphate => 1,2-Diacyl-sn-glycerol (ditetradec-7-enoyl, n-C14:1) + Phosphate | cytosol | - | AJJ57892_1 | -
Diacylglycerol kinase (n-C14:1) | 1,2-Diacyl-sn-glycerol (ditetradec-7-enoyl, n-C14:1) + ATP => ADP + H+ + 1,2-ditetradec-7-enoyl-sn-glycerol 3-phosphate | cytosol | - | AJJ58035_1 | -
Phosphatidylglycerol synthase (n-C14:1) | CDP-1,2-ditetradec-7-enoylglycerol + Glycerol 3-phosphate => CMP + H+ + Phosphatidylglycerophosphate (ditetradec-7-enoyl, n-C14:1) | cytosol | - | AJJ57631_1 | -
Phosphatidylglycerol phosphate phosphatase (n-C14:1) | H2O + Phosphatidylglycerophosphate (ditetradec-7-enoyl, n-C14:1) => Phosphatidylglycerol (ditetradec-7-enoyl, n-C14:1) + Phosphate | cytosol | - | AJJ57892_1 or AJJ60936_1 | -
Phosphatidylserine syntase (n-C14:1) | CDP-1,2-ditetradec-7-enoylglycerol + L-Serine => CMP + H+ + Phosphatidylserine (ditetradec-7-enoyl, n-C14:1) | cytosol | - | AJJ58637_1 | -
Phosphatidylserine decarboxylase (n-C14:1) | H+ + Phosphatidylserine (ditetradec-7-enoyl, n-C14:1) => CO2 + Phosphatidylethanolamine (ditetradec-7-enoyl, n-C14:1) | cytosol | - | AJJ57920_1 | -
Glycerol-3-phosphate acyltransferase (C16:0) | Glycerol 3-phosphate + Palmitoyl-ACP (n-C16:0ACP) => 1-hexadecanoyl-sn-glycerol 3-phosphate + Acyl carrier protein | cytosol | 2.3.1.15 | AJJ60224_1 | -
1-hexadecanoyl-sn-glycerol 3-phosphate O-acyltransferase (n-C16:0) | 1-hexadecanoyl-sn-glycerol 3-phosphate + Palmitoyl-ACP (n-C16:0ACP) => Acyl carrier protein + 1,2-dihexadecanoyl-sn-glycerol 3-phosphate | cytosol | 2.3.1.51 | AJJ58716_1 or AJJ59987_1 | -
CDP-diacylglycerol synthetase (n-C16:0) | CTP + H+ + 1,2-dihexadecanoyl-sn-glycerol 3-phosphate => CDP-1,2-dihexadecanoylglycerol + Diphosphate | cytosol | 2.7.7.41 | AJJ60218_1 or AJJ61230_1 | -
CDP-Diacylglycerol pyrophostatase (n-C16:0) | CDP-1,2-dihexadecanoylglycerol + H2O => CMP + 2 H+ + 1,2-dihexadecanoyl-sn-glycerol 3-phosphate | cytosol | 3.6.1.26 | AJJ57722_1 | -
Phosphatidate phosphatase (n-C16:0) | H2O + 1,2-dihexadecanoyl-sn-glycerol 3-phosphate => 1,2-Diacyl-sn-glycerol (dihexadecanoyl, n-C16:0) + Phosphate | cytosol | 3.1.3.4 | AJJ57892_1 | -
Diacylglycerol kinase (n-C16:0) | 1,2-Diacyl-sn-glycerol (dihexadecanoyl, n-C16:0) + ATP => ADP + H+ + 1,2-dihexadecanoyl-sn-glycerol 3-phosphate | cytosol | 2.7.1.107 | AJJ58035_1 | -
Phosphatidylglycerol synthase (n-C16:0) | CDP-1,2-dihexadecanoylglycerol + Glycerol 3-phosphate => CMP + H+ + Phosphatidylglycerophosphate (dihexadecanoyl, n-C16:0) | cytosol | 2.7.8.5 | AJJ57631_1 | -
Phosphatidylglycerol phosphate phosphatase (n-C16:0) | H2O + Phosphatidylglycerophosphate (dihexadecanoyl, n-C16:0) => Phosphatidylglycerol (dihexadecanoyl, n-C16:0) + Phosphate | cytosol | 3.1.3.27 | AJJ57892_1 or AJJ60936_1 | -
Phosphatidylserine syntase (n-C16:0) | CDP-1,2-dihexadecanoylglycerol + L-Serine => CMP + H+ + Phosphatidylserine (dihexadecanoyl, n-C16:0) | cytosol | 2.7.8.8 | AJJ58637_1 | -
Phosphatidylserine decarboxylase (n-C16:0) | H+ + Phosphatidylserine (dihexadecanoyl, n-C16:0) => CO2 + Phosphatidylethanolamine (dihexadecanoyl, n-C16:0) | cytosol | 4.1.1.65 | AJJ57920_1 | -
Glycerol-3-phosphate acyltransferase (C16:1) | Glycerol 3-phosphate + Cis-hexadec-9-enoyl-[acyl-carrier protein] (n-C16:1) => 1-hexadec-9-enoyl-sn-glycerol 3-phosphate + Acyl carrier protein | cytosol | 2.3.1.15 | AJJ60224_1 | -
1-hexadec-7-enoyl-sn-glycerol 3-phosphate O-acyltransferase (n-C16:1) | 1-hexadec-9-enoyl-sn-glycerol 3-phosphate + Cis-hexadec-9-enoyl-[acyl-carrier protein] (n-C16:1) => Acyl carrier protein + 1,2-dihexadec-9-enoyl-sn-glycerol 3-phosphate | cytosol | 2.3.1.51 | AJJ58716_1 or AJJ59987_1 | -
CDP-diacylglycerol synthetase (n-C16:1) | CTP + H+ + 1,2-dihexadec-9-enoyl-sn-glycerol 3-phosphate => CDP-1,2-dihexadec-9-enoylglycerol + Diphosphate | cytosol | 2.7.7.41 | AJJ60218_1 or AJJ61230_1 | -
CDP-Diacylglycerol pyrophostatase (n-C16:1) | CDP-1,2-dihexadec-9-enoylglycerol + H2O => CMP + 2 H+ + 1,2-dihexadec-9-enoyl-sn-glycerol 3-phosphate | cytosol | 3.6.1.26 | AJJ57722_1 | -
Phosphatidate phosphatase (n-C16:1) | H2O + 1,2-dihexadec-9-enoyl-sn-glycerol 3-phosphate => 1,2-Diacyl-sn-glycerol (dihexadec-9-enoyl, n-C16:1) + Phosphate | cytosol | - | AJJ57892_1 | -
Diacylglycerol kinase (n-C16:1) | 1,2-Diacyl-sn-glycerol (dihexadec-9-enoyl, n-C16:1) + ATP => ADP + H+ + 1,2-dihexadec-9-enoyl-sn-glycerol 3-phosphate | cytosol | - | AJJ58035_1 | -
Phosphatidylglycerol synthase (n-C16:1) | CDP-1,2-dihexadec-9-enoylglycerol + Glycerol 3-phosphate => CMP + H+ + Phosphatidylglycerophosphate (dihexadec-9-enoyl, n-C16:1) | cytosol | 2.7.8.5 | AJJ57631_1 | -
Phosphatidylglycerol phosphate phosphatase (n-C16:1) | H2O + Phosphatidylglycerophosphate (dihexadec-9-enoyl, n-C16:1) => Phosphatidylglycerol (dihexadec-9-enoyl, n-C16:1) + Phosphate | cytosol | 3.1.3.27 | AJJ57892_1 or AJJ60936_1 | -
Phosphatidylserine syntase (n-C16:1) | CDP-1,2-dihexadec-9-enoylglycerol + L-Serine => CMP + H+ + Phosphatidylserine (dihexadec-9-enoyl, n-C16:1) | cytosol | 2.7.8.8 | AJJ58637_1 | -
Phosphatidylserine decarboxylase (n-C16:1) | H+ + Phosphatidylserine (dihexadec-9-enoyl, n-C16:1) => CO2 + Phosphatidylethanolamine (dihexadec-9enoyl, n-C16:1) | cytosol | 4.1.1.65 | AJJ57920_1 | -
Glycerol-3-phosphate acyltransferase (C18:0) | Glycerol 3-phosphate + Octadecanoyl-ACP (n-C18:0ACP) => 1-octadecanoyl-sn-glycerol 3-phosphate + Acyl carrier protein | cytosol | 2.3.1.15 | AJJ60224_1 | -
1-octadecanoyl-sn-glycerol 3-phosphate O-acyltransferase (n-C18:0) | 1-octadecanoyl-sn-glycerol 3-phosphate + Octadecanoyl-ACP (n-C18:0ACP) => Acyl carrier protein + 1,2-dioctadecanoyl-sn-glycerol 3-phosphate | cytosol | 2.3.1.51 | AJJ58716_1 or AJJ59987_1 | -
CDP-diacylglycerol synthetase (n-C18:0) | CTP + H+ + 1,2-dioctadecanoyl-sn-glycerol 3-phosphate => CDP-1,2-dioctadecanoylglycerol + Diphosphate | cytosol | 2.7.7.41 | AJJ60218_1 or AJJ61230_1 | -
CDP-Diacylglycerol pyrophostatase (n-C18:0) | CDP-1,2-dioctadecanoylglycerol + H2O => CMP + 2 H+ + 1,2-dioctadecanoyl-sn-glycerol 3-phosphate | cytosol | 3.6.1.26 | AJJ57722_1 | -
Phosphatidate phosphatase (n-C18:0) | H2O + 1,2-dioctadecanoyl-sn-glycerol 3-phosphate => 1,2-Diacyl-sn-glycerol (dioctadecanoyl, n-C18:0) + Phosphate | cytosol | - | AJJ57892_1 | -
Diacylglycerol kinase (n-C18:0) | 1,2-Diacyl-sn-glycerol (dioctadecanoyl, n-C18:0) + ATP => ADP + H+ + 1,2-dioctadecanoyl-sn-glycerol 3-phosphate | cytosol | - | AJJ58035_1 | -
Phosphatidylglycerol synthase (n-C18:0) | CDP-1,2-dioctadecanoylglycerol + Glycerol 3-phosphate => CMP + H+ + Phosphatidylglycerophosphate (dioctadecanoyl, n-C18:0) | cytosol | 2.7.8.5 | AJJ57631_1 | -
Phosphatidylglycerol phosphate phosphatase (n-C18:0) | H2O + Phosphatidylglycerophosphate (dioctadecanoyl, n-C18:0) => Phosphatidylglycerol (dioctadecanoyl, n-C18:0) + Phosphate | cytosol | 3.1.3.27 | AJJ57892_1 or AJJ60936_1 | -
Phosphatidylserine syntase (n-C18:0) | CDP-1,2-dioctadecanoylglycerol + L-Serine => CMP + H+ + Phosphatidylserine (dioctadecanoyl, n-C18:0) | cytosol | 2.7.8.8 | AJJ58637_1 | -
Phosphatidylserine decarboxylase (n-C18:0) | H+ + Phosphatidylserine (dioctadecanoyl, n-C18:0) => CO2 + Phosphatidylethanolamine (dioctadecanoyl, n-C18:0) | cytosol | 4.1.1.65 | AJJ57920_1 | -
Glycerol-3-phosphate acyltransferase (C18:1) | Glycerol 3-phosphate + Cis-octadec-11-enoyl-[acyl-carrier protein] (n-C18:1) => 1-octadec-11-enoyl-sn-glycerol 3-phosphate + Acyl carrier protein | cytosol | 2.3.1.15 | AJJ60224_1 | -
1-octadec-7-enoyl-sn-glycerol 3-phosphate O-acyltransferase (n-C18:1) | 1-octadec-11-enoyl-sn-glycerol 3-phosphate + Cis-octadec-11-enoyl-[acyl-carrier protein] (n-C18:1) => Acyl carrier protein + 1,2-dioctadec-11-enoyl-sn-glycerol 3-phosphate | cytosol | 2.3.1.51 | AJJ58716_1 or AJJ59987_1 | -
CDP-diacylglycerol synthetase (n-C18:1) | CTP + H+ + 1,2-dioctadec-11-enoyl-sn-glycerol 3-phosphate => CDP-1,2-dioctadec-11-enoylglycerol + Diphosphate | cytosol | 2.7.7.41 | AJJ60218_1 or AJJ61230_1 | -
CDP-Diacylglycerol pyrophostatase (n-C18:1) | CDP-1,2-dioctadec-11-enoylglycerol + H2O => CMP + 2 H+ + 1,2-dioctadec-11-enoyl-sn-glycerol 3-phosphate | cytosol | 3.6.1.26 | AJJ57722_1 | -
Phosphatidate phosphatase (n-C18:1) | H2O + 1,2-dioctadec-11-enoyl-sn-glycerol 3-phosphate => 1,2-Diacyl-sn-glycerol (dioctadec-11-enoyl, n-C18:1) + Phosphate | cytosol | - | AJJ57892_1 | -
Diacylglycerol kinase (n-C18:1) | 1,2-Diacyl-sn-glycerol (dioctadec-11-enoyl, n-C18:1) + ATP => ADP + H+ + 1,2-dioctadec-11-enoyl-sn-glycerol 3-phosphate | cytosol | - | AJJ58035_1 | -
Phosphatidylglycerol synthase (n-C18:1) | CDP-1,2-dioctadec-11-enoylglycerol + Glycerol 3-phosphate => CMP + H+ + Phosphatidylglycerophosphate (dioctadec-11-enoyl, n-C18:1) | cytosol | 2.7.8.5 | AJJ57631_1 | -
Phosphatidylglycerol phosphate phosphatase (n-C18:1) | H2O + Phosphatidylglycerophosphate (dioctadec-11-enoyl, n-C18:1) => Phosphatidylglycerol (dioctadec-11-enoyl, n-C18:1) + Phosphate | cytosol | 3.1.3.27 | AJJ57892_1 or AJJ60936_1 | -
Phosphatidylserine syntase (n-C18:1) | CDP-1,2-dioctadec-11-enoylglycerol + L-Serine => CMP + H+ + Phosphatidylserine (dioctadec-11-enoyl, n-C18:1) | cytosol | 2.7.8.8 | AJJ58637_1 | -
Phosphatidylserine decarboxylase (n-C18:1) | H+ + Phosphatidylserine (dioctadec-11-enoyl, n-C18:1) => CO2 + Phosphatidylethanolamine (dioctadec-11-enoyl, n-C18:1) | cytosol | 4.1.1.65 | AJJ57920_1 | -
Glycerophosphodiester phosphodiesterase (Glycerophosphocholine) | Sn-Glycero-3-phosphocholine + H2O => Choline + Glycerol 3-phosphate + H+ | cytosol | 3.1.4.46 | AJJ59071_1 or AJJ59291_1 or AJJ60989_1 or AJJ61109_1 or AJJ61166_1 | -
Glycerophosphodiester phosphodiesterase (Glycerophosphoserine) | Glycerophosphoserine + H2O => Glycerol 3-phosphate + H+ + L-Serine | cytosol | 3.1.4.46 | AJJ59071_1 or AJJ60989_1 or AJJ61109_1 or AJJ61166_1 | -
Glycerophosphodiester phosphodiesterase (Glycerophosphoinositol) | Sn-Glycero-3-phospho-1-inositol + H2O => Glycerol 3-phosphate + H+ + Myo-Inositol | cytosol | 3.1.4.44 | AJJ59071_1 or AJJ60989_1 or AJJ61109_1 or AJJ61166_1 | -
Lysophospholipase L2 (2-acylglycerophosphotidate, n-C12:0) | 2-dodecanoyl-sn-glycerol 3-phosphate + H2O => Dodecanoate (n-C12:0) + Glycerol 3-phosphate + 2 H+ | cytosol | 3.1.1.5 | AJJ57777_1 | -
2-acyl-glycerophospho-ethanolamine acyltransferase (n-C12:0) | 2-Acyl-sn-glycero-3-phosphoethanolamine (n-C12:0) + ATP + Dodecanoate (n-C12:0) => AMP + Phosphatidylethanolamine (didodecanoyl, n-C12:0) + Diphosphate | cytosol | - | AJJ60625_1 | -
2-acyl-glycerophospho-glycerol acyltransferase (n-C12:0) | 2-Acyl-sn-glycero-3-phosphoglycerol (n-C12:0) + ATP + Dodecanoate (n-C12:0) => AMP + Phosphatidylglycerol (didodecanoyl, n-C12:0) + Diphosphate | cytosol | - | AJJ60625_1 | -
Lysophospholipase L2 (2-acylglycerophosphotidate, n-C14:0) | 2-tetradecanoyl-sn-glycerol 3-phosphate + H2O => Glycerol 3-phosphate + 2 H+ + Tetradecanoate (n-C14:0) | cytosol | 3.1.1.5 | AJJ57777_1 | -
2-acyl-glycerophospho-ethanolamine acyltransferase (n-C14:0) | 2-Acyl-sn-glycero-3-phosphoethanolamine (n-C14:0) + ATP + Tetradecanoate (n-C14:0) => AMP + Phosphatidylethanolamine (ditetradecanoyl, n-C14:0) + Diphosphate | cytosol | - | AJJ60625_1 | -
2-acyl-glycerophospho-glycerol acyltransferase (n-C14:0) | 2-Acyl-sn-glycero-3-phosphoglycerol (n-C14:0) + ATP + Tetradecanoate (n-C14:0) => AMP + Phosphatidylglycerol (ditetradecanoyl, n-C14:0) + Diphosphate | cytosol | - | AJJ60625_1 | -
Lysophospholipase L2 (2-acylglycerophosphotidate, n-C14:1) | 2-tetradec-7-enoyl-sn-glycerol 3-phosphate + H2O => Glycerol 3-phosphate + 2 H+ + Tetradecenoate (n-C14:1) | cytosol | 3.1.1.5 | AJJ57777_1 | -
2-acyl-glycerophospho-ethanolamine acyltransferase (n-C14:1) | 2-Acyl-sn-glycero-3-phosphoethanolamine (n-C14:1) + ATP + Tetradecenoate (n-C14:1) => AMP + Phosphatidylethanolamine (ditetradec-7-enoyl, n-C14:1) + Diphosphate | cytosol | - | AJJ60625_1 | -
2-acyl-glycerophospho-glycerol acyltransferase (n-C14:1) | 2-Acyl-sn-glycero-3-phosphoglycerol (n-C14:1) + ATP + Tetradecenoate (n-C14:1) => AMP + Phosphatidylglycerol (ditetradec-7-enoyl, n-C14:1) + Diphosphate | cytosol | - | AJJ60625_1 | -
Lysophospholipase L2 (2-acylglycerophosphotidate, n-C16:0) | 2-hexadecanoyl-sn-glycerol 3-phosphate + H2O => Glycerol 3-phosphate + 2 H+ + Hexadecanoate (n-C16:0) | cytosol | 3.1.1.5 | AJJ57777_1 | -
2-acyl-glycerophospho-ethanolamine acyltransferase (n-C16:0) | 2-Acyl-sn-glycero-3-phosphoethanolamine (n-C16:0) + ATP + Hexadecanoate (n-C16:0) => AMP + Phosphatidylethanolamine (dihexadecanoyl, n-C16:0) + Diphosphate | cytosol | 2.3.1.40 | AJJ60625_1 | -
2-acyl-glycerophospho-glycerol acyltransferase (n-C16:0) | 2-Acyl-sn-glycero-3-phosphoglycerol (n-C16:0) + ATP + Hexadecanoate (n-C16:0) => AMP + Phosphatidylglycerol (dihexadecanoyl, n-C16:0) + Diphosphate | cytosol | - | AJJ60625_1 | -
Lysophospholipase L2 (2-acylglycerophosphotidate, n-C16:1) | 2-hexadec-9-enoyl-sn-glycerol 3-phosphate + H2O => Glycerol 3-phosphate + 2 H+ + Hexadecenoate (n-C16:1) | cytosol | - | AJJ57777_1 | -
2-acyl-glycerophospho-ethanolamine acyltransferase (n-C16:1) | 2-Acyl-sn-glycero-3-phosphoethanolamine (n-C16:1) + ATP + Hexadecenoate (n-C16:1) => AMP + Phosphatidylethanolamine (dihexadec-9enoyl, n-C16:1) + Diphosphate | cytosol | - | AJJ60625_1 | -
2-acyl-glycerophospho-glycerol acyltransferase (n-C16:1) | 2-Acyl-sn-glycero-3-phosphoglycerol (n-C16:1) + ATP + Hexadecenoate (n-C16:1) => AMP + Phosphatidylglycerol (dihexadec-9-enoyl, n-C16:1) + Diphosphate | cytosol | - | AJJ60625_1 | -
Lysophospholipase L2 (2-acylglycerophosphotidate, n-C18:0) | 2-octadecanoyl-sn-glycerol 3-phosphate + H2O => Glycerol 3-phosphate + 2 H+ + Octadecanoate (n-C18:0) | cytosol | 3.1.1.5 | AJJ57777_1 | -
2-acyl-glycerophospho-ethanolamine acyltransferase (n-C18:0) | 2-Acyl-sn-glycero-3-phosphoethanolamine (n-C18:0) + ATP + Octadecanoate (n-C18:0) => AMP + Phosphatidylethanolamine (dioctadecanoyl, n-C18:0) + Diphosphate | cytosol | 2.3.1.40 | AJJ60625_1 | -
2-acyl-glycerophospho-glycerol acyltransferase (n-C18:0) | 2-Acyl-sn-glycero-3-phosphoglycerol (n-C18:0) + ATP + Octadecanoate (n-C18:0) => AMP + Phosphatidylglycerol (dioctadecanoyl, n-C18:0) + Diphosphate | cytosol | - | AJJ60625_1 | -
Lysophospholipase L2 (2-acylglycerophosphotidate, n-C18:1) | 2-octadec-11-enoyl-sn-glycerol 3-phosphate + H2O => Glycerol 3-phosphate + 2 H+ + Octadecenoate (n-C18:1) | cytosol | - | AJJ57777_1 | -
2-acyl-glycerophospho-ethanolamine acyltransferase (n-C18:1) | 2-Acyl-sn-glycero-3-phosphoethanolamine (n-C18:1) + ATP + Octadecenoate (n-C18:1) => AMP + Phosphatidylethanolamine (dioctadec-11-enoyl, n-C18:1) + Diphosphate | cytosol | - | AJJ60625_1 | -
2-acyl-glycerophospho-glycerol acyltransferase (n-C18:1) | 2-Acyl-sn-glycero-3-phosphoglycerol (n-C18:1) + ATP + Octadecenoate (n-C18:1) => AMP + Phosphatidylglycerol (dioctadec-11-enoyl, n-C18:1) + Diphosphate | cytosol | - | AJJ60625_1 | -
Lysophospholipase L2 (2-acylglycerophosphoethanolamine, n-C12:0) | 2-Acyl-sn-glycero-3-phosphoethanolamine (n-C12:0) + H2O => Dodecanoate (n-C12:0) + Sn-Glycero-3-phosphoethanolamine + H+ | cytosol | - | AJJ57777_1 | -
Glycerophosphodiester phosphodiesterase (Glycerophosphoethanolamine) | Sn-Glycero-3-phosphoethanolamine + H2O => Ethanolamine + Glycerol 3-phosphate + H+ | cytosol | 3.1.4.46 | AJJ59071_1 or AJJ59291_1 or AJJ60989_1 or AJJ61109_1 or AJJ61166_1 | -
Lysophospholipase L2 (2-acylglycerophosphoethanolamine, n-C14:0) | 2-Acyl-sn-glycero-3-phosphoethanolamine (n-C14:0) + H2O => Sn-Glycero-3-phosphoethanolamine + H+ + Tetradecanoate (n-C14:0) | cytosol | - | AJJ57777_1 | -
Lysophospholipase L2 (2-acylglycerophosphoethanolamine, n-C14:1) | 2-Acyl-sn-glycero-3-phosphoethanolamine (n-C14:1) + H2O => Sn-Glycero-3-phosphoethanolamine + H+ + Tetradecenoate (n-C14:1) | cytosol | - | AJJ57777_1 | -
Lysophospholipase L2 (2-acylglycerophosphoethanolamine, n-C16:0) | 2-Acyl-sn-glycero-3-phosphoethanolamine (n-C16:0) + H2O => Sn-Glycero-3-phosphoethanolamine + H+ + Hexadecanoate (n-C16:0) | cytosol | 3.1.1.5 | AJJ57777_1 or AJJ60765_1 | -
Lysophospholipase L2 (2-acylglycerophosphoethanolamine, n-C16:1) | 2-Acyl-sn-glycero-3-phosphoethanolamine (n-C16:1) + H2O => Sn-Glycero-3-phosphoethanolamine + H+ + Hexadecenoate (n-C16:1) | cytosol | - | AJJ57777_1 | -

Subsystem: Glycerophospholipid metabolism